One subsystem of Path2Models BMID000000142115, a genome-scale metabolic model of Pseudomonas stutzeri CCUG 29243: 1 reaction and 4 genes.
The model assigns no subsystems; reactions are grouped by the KEGG pathway of their KEGG reaction, so a group may be only a fragment of its pathway. Arrows are two-way because the pipeline did not curate directions.

1. Acetyl-CoA:carbon-dioxide ligase (ADP-forming), EC 6.4.1.2
   H(+) + malonyl-CoA(5-) + ADP + phosphate <-> acetyl-CoA(4-) + ATP + bicarbonate  (intracellular)
   Genes: A458_04310 or A458_04315 or A458_08335 or A458_11875
   KEGG R00742

Genes: A458_04310, A458_04315, A458_08335, A458_11875

Subsystem: Tetracycline biosynthesis